Alternate Carbon Metabolism in an organism or community that the file does not name
Subsystem of NT5046 (franciscozorrilla/melanie_screen_GEMs), a genome-scale metabolic model of an organism or community that the file does not name. It holds 102 reactions and 110 genes.
The model file names no subsystems; reactions are grouped by the subsystem or pathway that their identifiers have in BiGG, VMH, KEGG or MetaCyc, so a group may be only a fragment of its pathway.

- H2O + 2-Hydroxyhepta-2-4-dienedioate => 2,4-Dihydroxyhept-2-enedioate in the cytosol. 2hh24dd hydratase, encoded by NZ_CP027002_1_3150.
- 2,4-Dihydroxyhept-2-enedioate => Pyruvate + Succinic semialdehyde in the cytosol. 2,4-dihydroxyhept-2-ene-1,7-dioic acid aldolase (EC 4.1.2.52), encoded by NZ_CP027002_1_3149.
- Methylisocitrate <=> Pyruvate + Succinate in the cytosol. Methylisocitrate lyase (EC 4.1.3.30), no gene assigned.
- 5-Dehydro-D-gluconate + H+ + NADPH <=> D-Gluconate + NADP+ in the cytosol. 5-dehydro-D-gluconate reductase (EC 1.1.1.69), encoded by NZ_CP027002_1_2917.
- Arbutin 6-phosphate + H2O => D-Glucose 6-phosphate + Hydroquinone in the cytosol. Arbutin 6-phosphate glucohydrolase (EC 3.2.1.86), encoded by NZ_CP027002_1_1555.
- Fructoselysine Phosphate + H2O <=> D-Glucose 6-phosphate + L-Lysine in the cytosol. Fructoselysine phosphate deglycase, no gene assigned.
- D-Glucose 1-phosphate <=> D-Glucose 6-phosphate in the cytosol. Phosphoglucomutase (EC 5.4.2.5), encoded by NZ_CP027002_1_1337 or NZ_CP027002_1_1746 or NZ_CP027002_1_712 or NZ_CP027002_1_938.
- D-Glucose 6-phosphate + UDPglucose => H+ + Alpha,alpha'-Trehalose 6-phosphate + UDP in the cytosol. Alpha,alpha-trehalose-phosphate synthase (UDP-forming) (EC 2.4.1.15), no gene assigned.
- H2O + Alpha,alpha'-Trehalose 6-phosphate => D-Glucose 6-phosphate + D-Glucose in the cytosol. Trehalose-6-phosphate hydrolase (EC 3.2.1.93), encoded by NZ_CP027002_1_1693.
- N-Acetylneuraminate => N-Acetyl-D-mannosamine + Pyruvate in the cytosol. N-Acetylneuraminate lyase (EC 4.1.3.3), encoded by NZ_CP027002_1_1661.
- N-Acetyl-D-mannosamine + ATP => N-Acetyl-D-mannosamine 6-phosphate + ADP + H+ in the cytosol. N-acetyl-D-mannosamine kinase (EC 2.7.1.60), encoded by NZ_CP027002_1_1147.
- N-Acetyl-D-mannosamine 6-phosphate <=> N-Acetyl-D-glucosamine 6-phosphate in the cytosol. N-acetylmannosamine 6-phosphate epimerase (EC 5.1.3.9), encoded by NZ_CP027002_1_1662.
- N-Acetyl-D-glucosamine 6-phosphate + H2O => Acetate + D-Glucosamine 6-phosphate in the cytosol. N-acetylglucosamine-6-phosphate deacetylase (EC 3.5.1.25), encoded by NZ_CP027002_1_3309.
- D-Glucosamine 6-phosphate + H2O => D-Fructose 6-phosphate + Ammonium in the cytosol. Glucosamine-6-phosphate deaminase (EC 3.5.99.6), encoded by NZ_CP027002_1_2118.
- D-Fructose 6-phosphate + H2O => D-Fructose + Phosphate in the cytosol. D-fructose 6-phosphate phosphatase, encoded by NZ_CP027002_1_1747.
- ATP + D-Fructose => ADP + D-Fructose 6-phosphate + H+ in the cytosol. Hexokinase (D-fructose:ATP) (EC 2.7.1.4), encoded by NZ_CP027002_1_2695.
- D-Mannose 6-phosphate <=> D-Fructose 6-phosphate in the cytosol. Mannose-6-phosphate isomerase (EC 5.3.1.8), no gene assigned.
- Adenosine + H2O => Adenine + D-Ribose in the cytosol. Adenosine hydrolase (EC 3.2.2.8), encoded by NZ_CP027002_1_2150.
- ATP + D-Ribose => ADP + H+ + Alpha-D-Ribose 5-phosphate in the cytosol. Ribokinase (EC 2.7.1.15), encoded by NZ_CP027002_1_2151 or NZ_CP027002_1_2161 or NZ_CP027002_1_2426.
- Alpha-D-Ribose 1-phosphate <=> Alpha-D-Ribose 5-phosphate in the cytosol. Phosphopentomutase (EC 5.4.2, 5.4.2.2, 5.4.2.7), encoded by NZ_CP027002_1_1534.
- H2O + Alpha-D-Ribose 5-phosphate => Phosphate + D-Ribose in the cytosol. Ribose 5-phosphate phosphatase, encoded by NZ_CP027002_1_1747.
- D-Glyceraldehyde + H+ + NADH <=> Glycerol + NAD+ in the cytosol. Alcohol dehydrogenase (glycerol) (EC 1.1.1.72), encoded by NZ_CP027002_1_1830 or NZ_CP027002_1_2970 or NZ_CP027002_1_3430.
- Glycerol + NAD+ => Dihydroxyacetone + H+ + NADH in the cytosol. Glycerol dehydrogenase (EC 1.1.1.6), encoded by NZ_CP027002_1_1092 or NZ_CP027002_1_2551.
- Dihydroxyacetone + Phosphoenolpyruvate => Dihydroxyacetone phosphate + Pyruvate in the cytosol. Dihydroxyacetone phosphotransferase (EC 2.7.1.121), encoded by NZ_CP027002_1_195 and NZ_CP027002_1_196.
- L-Fuculose 1-phosphate <=> Dihydroxyacetone phosphate + L-Lactaldehyde in the cytosol. L-fuculose 1-phosphate aldolase (EC 4.1.2.17), encoded by NZ_CP027002_1_2936.
- Glycerol 3-phosphate + NADP+ <=> Dihydroxyacetone phosphate + H+ + NADPH in the cytosol. Glycerol-3-phosphate dehydrogenase (NADP) (EC 1.1.1.94), encoded by NZ_CP027002_1_413.
- L-Rhamnulose 1-phosphate <=> Dihydroxyacetone phosphate + L-Lactaldehyde in the cytosol. Rhamnulose-1-phosphate aldolase (EC 4.1.2.19), no gene assigned.
- D-Tagatose 1,6-biphosphate <=> Dihydroxyacetone phosphate + Glyceraldehyde 3-phosphate in the cytosol. Tagatose-bisphosphate aldolase (EC 4.1.2.40), encoded by NZ_CP027002_1_2965.
- H2O + L-Lactaldehyde + NAD+ => 2 H+ + L-Lactate + NADH in the cytosol. Lactaldehyde dehydrogenase (EC 1.2.1.22), encoded by NZ_CP027002_1_1623.
- H+ + L-Lactaldehyde + NADH <=> (S)-Propane-1,2-diol + NAD+ in the cytosol. Lacaldehyde reductase (S-propane-1,2-diol forming) (EC 1.1.1.77), encoded by NZ_CP027002_1_1831 or NZ_CP027002_1_2152 or NZ_CP027002_1_684.
- (S)-Propane-1,2-diol => H2O + Propanal in the cytosol. Propanediol dehydratase (EC 4.2.1.28), encoded by NZ_CP027002_1_1330 and NZ_CP027002_1_1331 and NZ_CP027002_1_1332.
- ATP + Glycerol => ADP + Glycerol 3-phosphate + H+ in the cytosol. Glycerol kinase (EC 2.7.1.30), encoded by NZ_CP027002_1_1216 or NZ_CP027002_1_2615.
- Glycerol 3-phosphate + H2O => Glycerol + Phosphate in the cytosol. Glycerol-3-phosphatase (EC 3.1.3.21), encoded by NZ_CP027002_1_1747.
- NAD+ + Butanol <=> Butanal + H+ + NADH in the cytosol. Alcohol dehydrogenase (butanol) (EC 1.1.1, 1.1.1.-), encoded by NZ_CP027002_1_1623 or NZ_CP027002_1_1830.
- D-Altronate => 2-Dehydro-3-deoxy-D-gluconate + H2O in the cytosol. Altronate hydrolase (EC 4.2.1.7), encoded by NZ_CP027002_1_135.
- 2-Dehydro-3-deoxy-D-gluconate + ATP => 2-Dehydro-3-deoxy-D-gluconate 6-phosphate + ADP + H+ in the cytosol. 2-dehydro-3-deoxygluconokinase (EC 2.7.1.45), encoded by NZ_CP027002_1_2964.
- D Arabinose <=> D-Ribulose in the cytosol. L-fucose isomerase (EC 5.3.1.3), encoded by NZ_CP027002_1_2984 or NZ_CP027002_1_592.
- L-Arabinose <=> L-Ribulose in the cytosol. L-arabinose isomerase (EC 5.3.1.4), no gene assigned.
- ATP + L-Ribulose => ADP + H+ + L-Ribulose 5-phosphate in the cytosol. L-ribulokinase (L-ribulose) (EC 2.7.1.16), encoded by NZ_CP027002_1_1493 or NZ_CP027002_1_2967.
- L-Ribulose 5-phosphate <=> D-Xylulose 5-phosphate in the cytosol. L-ribulose-phosphate 4-epimerase (EC 5.1.3.4), encoded by NZ_CP027002_1_1516.
- L-ascorbate-6-phosphate + H2O => 3-keto-L-gulonate-6-phosphate + H+ in the cytosol. L-ascorbate 6-phosphate lactonase (EC 3.1.1.-), encoded by NZ_CP027002_1_1523.
- 3-keto-L-gulonate-6-phosphate + H+ => CO2 + L-Xylulose 5-phosphate in the cytosol. 3-keto-L-gulonate 6-phosphate decarboxylase (EC 4.1.1.85), no gene assigned.
- L-Xylulose 5-phosphate => L-Ribulose 5-phosphate in the cytosol. L-xylulose 5-phosphate 3-epimerase (EC 5.1.3.22), encoded by NZ_CP027002_1_1516 or NZ_CP027002_1_1518.
- H2O + 6pgg c => D-Glucose 6-phosphate + D-Glucose in the cytosol. 6-phospho-beta-glucosidase, encoded by NZ_CP027002_1_1555.
- H2O + Cyclic diguanosine monophosphate => H+ + 5-Phosphoguanylyl(3->5)guanosine in the cytosol. 3,5-cyclic-nucleotide phosphodiesterase, encoded by NZ_CP027002_1_1056 or NZ_CP027002_1_1351 or NZ_CP027002_1_1843 or NZ_CP027002_1_2006 or NZ_CP027002_1_2054 or NZ_CP027002_1_2494 or NZ_CP027002_1_2565.
- Cytidine + H2O => Cytosine + D-Ribose in the cytosol. Cytidine hydrolase (EC 3.2.2.8), encoded by NZ_CP027002_1_2150 or NZ_CP027002_1_2154.
- ATP + Deoxyribose => 2-Deoxy-D-ribose 5-phosphate + ADP + H+ in the cytosol. Deoxyribokinase (EC 2.7.1.15), encoded by NZ_CP027002_1_1363 or NZ_CP027002_1_2151 or NZ_CP027002_1_2426.
- 2-Deoxy-D-ribose 5-phosphate => Acetaldehyde + Glyceraldehyde 3-phosphate in the cytosol. Deoxyribose-phosphate aldolase (EC 4.1.2.4), encoded by NZ_CP027002_1_1529.
- Acetaldehyde + H2O + NAD+ => Acetate + 2 H+ + NADH in the cytosol. Aldehyde dehydrogenase (acetaldehyde, NAD) (EC 1.2.1.5), encoded by NZ_CP027002_1_1831 or NZ_CP027002_1_2458.
- 2-Deoxy-D-ribose 1-phosphate <=> 2-Deoxy-D-ribose 5-phosphate in the cytosol. Phosphopentomutase 2 (deoxyribose) (EC 5.4.2.7), encoded by NZ_CP027002_1_1534.
- L-Fucose <=> L-fuculose in the cytosol. L-fucose isomerase (EC 5.3.1.3), encoded by NZ_CP027002_1_2984.
- ATP + L-fuculose => ADP + L-Fuculose 1-phosphate + H+ in the cytosol. L-fuculokinase (EC 2.7.1.51), no gene assigned.
- H2O + Sucrose 6-phosphate => D-Fructose + D-Glucose 6-phosphate in the cytosol. Beta-fructofuranosidase (EC 3.2.1.26), encoded by NZ_CP027002_1_1098 or NZ_CP027002_1_1346 or NZ_CP027002_1_2835.
- ATP + D-Fructose 1-phosphate => ADP + D-Fructose 1,6-bisphosphate + H+ in the cytosol. Fructose-1-phosphate kinase (EC 2.7.1.56), encoded by NZ_CP027002_1_989.
- Psicoselysine <=> Fructoselysine in the cytosol. Fructoselysine 3-epimerase, encoded by NZ_CP027002_1_1379.
- ATP + Fructoselysine => ADP + Fructoselysine Phosphate + H+ in the cytosol. Fructoselysine Kinase, encoded by NZ_CP027002_1_1362.
- H2O + Melibiose => D-Galactose + D-Glucose in the cytosol. A-galactosidase (melibiose) (EC 3.2.1.22), encoded by NZ_CP027002_1_2092 or NZ_CP027002_1_2927 or NZ_CP027002_1_3376 or NZ_CP027002_1_3377.
- ATP + D-Galactose <=> ADP + Alpha-D-Galactose 1-phosphate + H+ in the cytosol. Galactokinase (EC 2.7.1.6), encoded by NZ_CP027002_1_164.
- Galactitol 1-phosphate + NAD+ <=> H+ + NADH + D-Tagatose 6-phosphate in the cytosol. Galactitol-1-phosphate dehydrogenase (EC 1.1.1.251, 1.1.1.), encoded by NZ_CP027002_1_2968.
- ATP + D-Tagatose 6-phosphate => ADP + H+ + D-Tagatose 1,6-biphosphate in the cytosol. Phosphofructokinase (EC 2.7.1.56), encoded by NZ_CP027002_1_1974 or NZ_CP027002_1_2965 or NZ_CP027002_1_2969.
- D-Glucuronate <=> D-Fructuronate in the cytosol. Glucuronate isomerase (D-glucuronate) (EC 5.3.1.12), encoded by NZ_CP027002_1_2961.
- D-Mannonate + NAD+ <=> D-Fructuronate + H+ + NADH in the cytosol. Mannonate oxidoreductase (EC 1.1.1.57), encoded by NZ_CP027002_1_2960.
- D-Galacturonate <=> D-Tagaturonate in the cytosol. Glucuronate isomerase (D-galacturonate) (EC 5.3.1.12), encoded by NZ_CP027002_1_2961.
- D-Altronate + NAD+ <=> H+ + NADH + D-Tagaturonate in the cytosol. Tagaturonate reductase (EC 1.1.1.58), encoded by NZ_CP027002_1_134.
- Myo-Inositol + NADP+ <=> H+ + NADPH + 2-Inosose in the cytosol. Ketoinositol reductase, encoded by NZ_CP027002_1_1343.
- H2O + Lactose => D-Galactose + D-Glucose in the cytosol. B-galactosidase (EC 3.2.1.23), encoded by NZ_CP027002_1_1722 or NZ_CP027002_1_2834 or NZ_CP027002_1_2837 or NZ_CP027002_1_555.
- H2O + Lactose => D-Galactose + D-Glucose in the periplasm. B-galactosidase (EC 3.2.1.23), encoded by NZ_CP027002_1_2837.
- L-Lyxose => L-Xylulose in the cytosol. Lyxose isomerase (EC 5.3.1.-), encoded by NZ_CP027002_1_2925.
- ATP + L-Xylulose => ADP + H+ + L-Xylulose 5-phosphate in the cytosol. L-xylulokinase (EC 2.7.1.53), encoded by NZ_CP027002_1_2956.
- H+ + (S)-Methylmalonyl-CoA => CO2 + Propanoyl-CoA in the cytosol. Methylmalonyl-CoA decarboxylase (EC 4.1.1.9), no gene assigned.
- H2O + Oxaloacetate + Propanoyl-CoA => 2-Methylcitrate + CoA + H+ in the cytosol. 2-methylcitrate synthase (EC 2.3.3.5), encoded by NZ_CP027002_1_2192.
- 2-Oxobutanoate + CoA + Ferredoxin (oxidized form 4:2) <=> CO2 + H+ + Propanoyl-CoA + Ferredoxin (reduced form 4:2) in the cytosol. Pyruvate synthase, no gene assigned.
- Phosphate + Propanoyl-CoA => CoA + Propanoyl phosphate in the cytosol. Phosphate acetyltransferase (EC 2.3.1.8), encoded by NZ_CP027002_1_389.
- ADP + Propanoyl phosphate <=> ATP + Propionate (n-C3:0) in the cytosol. Propionate kinase (EC 2.7.2.15), encoded by NZ_CP027002_1_390.
- ATP + CoA + Propionate (n-C3:0) => ADP + Phosphate + Propanoyl-CoA in the cytosol. Acetate-CoA ligase (ADP-forming) (EC 6.2.1.13), no gene assigned.
- D-Mannonate => 2-Dehydro-3-deoxy-D-gluconate + H2O in the cytosol. D-mannonate hydrolyase (EC 4.2.1.8), encoded by NZ_CP027002_1_2959 or NZ_CP027002_1_910.
- Trehalose <=> Maltose in the cytosol. Maltose trehalose isomerase (EC 5.4.99.16), no gene assigned.
- Maltose + Maltotriose => D-Glucose + Maltotetraose in the cytosol. Amylomaltase (maltotriose) (EC 2.4.1.25), encoded by NZ_CP027002_1_1695.
- Maltose + Maltotetraose => D-Glucose + Maltopentaose in the cytosol. Amylomaltase (maltotetraose) (EC 2.4.1.25), encoded by NZ_CP027002_1_1695.
- Maltose + Maltopentaose => D-Glucose + Maltohexaose in the cytosol. Amylomaltase (maltopentaose) (EC 2.4.1.25), encoded by NZ_CP027002_1_1695.
- Maltose + Maltohexaose => D-Glucose + Maltoheptaose in the cytosol. Amylomaltase (maltohexaose) (EC 2.4.1.25), encoded by NZ_CP027002_1_1695.
- H2O + Maltoheptaose => D-Glucose + Maltohexaose in the cytosol. Maltodextrin glucosidase (maltoheptaose) (EC 3.2.1.20), encoded by NZ_CP027002_1_1693 or NZ_CP027002_1_2092 or NZ_CP027002_1_2927.
- H2O + Maltohexaose => D-Glucose + Maltopentaose in the cytosol. Maltodextrin glucosidase (maltohexaose) (EC 3.2.1.20), encoded by NZ_CP027002_1_1693 or NZ_CP027002_1_2092 or NZ_CP027002_1_2927.
- H2O + Maltopentaose => D-Glucose + Maltotetraose in the cytosol. Maltodextrin glucosidase (maltopentaose) (EC 3.2.1.74), encoded by NZ_CP027002_1_1693 or NZ_CP027002_1_2092 or NZ_CP027002_1_2927.
- H2O + Maltotetraose => D-Glucose + Maltotriose in the cytosol. Maltodextrin glucosidase (maltotetraose), encoded by NZ_CP027002_1_1211 or NZ_CP027002_1_1693 or NZ_CP027002_1_2092 or NZ_CP027002_1_2927.
- H2O + Maltotriose => D-Glucose + Maltose in the cytosol. Maltodextrin glucosidase (maltotriose) (EC 3.2.1.20), encoded by NZ_CP027002_1_1211 or NZ_CP027002_1_1693 or NZ_CP027002_1_2092 or NZ_CP027002_1_2927.
- Maltopentaose + Phosphate <=> D-Glucose 1-phosphate + Maltotetraose in the cytosol. Maltodextrin phosphorylase (maltopentaose) (EC 2.4.1.1), encoded by NZ_CP027002_1_1696.
- Maltohexaose + Phosphate <=> D-Glucose 1-phosphate + Maltopentaose in the cytosol. Maltodextrin phosphorylase (maltohexaose) (EC 2.4.1.1), encoded by NZ_CP027002_1_1696.
- Maltoheptaose + Phosphate <=> D-Glucose 1-phosphate + Maltohexaose in the cytosol. Maltodextrin phosphorylase (maltoheptaose) (EC 2.4.1.1), encoded by NZ_CP027002_1_1696.
- 2-Oxobutanoate + CoA => Formate + Propanoyl-CoA in the cytosol. 2-Oxobutanoate formate lyase (EC 2.3.1.54), encoded by NZ_CP027002_1_3033 or NZ_CP027002_1_3034 or (NZ_CP027002_1_2934 and NZ_CP027002_1_2935) or (NZ_CP027002_1_3033 and NZ_CP027002_1_3034).
- 2-Phosphoglycolate + H2O => Glycolate + Phosphate in the cytosol. Phosphoglycolate phosphatase (EC 3.1.3.18), encoded by NZ_CP027002_1_1007 or NZ_CP027002_1_1515 or NZ_CP027002_1_2153 or NZ_CP027002_1_2317 or NZ_CP027002_1_2467 or NZ_CP027002_1_936.
- D-Mannose 1-phosphate <=> D-Mannose 6-phosphate in the cytosol. Phosphomannomutase (EC 5.4.2.8), encoded by NZ_CP027002_1_2102.
- H2O + D-Mannose 6-phosphate => D-Mannose + Phosphate in the cytosol. Mannose 6-phosphate phosphatase, encoded by NZ_CP027002_1_1747.
- ATP + D-Mannose => ADP + H+ + D-Mannose 6-phosphate in the cytosol. Hexokinase (D-mannose:ATP) (EC 2.7.1.7), no gene assigned.
- L-Rhamnose <=> L-Rhamnulose in the cytosol. L-rhamnose isomerase (EC 5.3.1.14), encoded by NZ_CP027002_1_2925.
- ATP + L-Rhamnulose => ADP + H+ + L-Rhamnulose 1-phosphate in the cytosol. Rhamnulokinase (EC 2.7.1.5), encoded by NZ_CP027002_1_2924 or NZ_CP027002_1_2983.
- H2O + Sucrose => D-Fructose + D-Glucose in the cytosol. Sucrose hydrolyzing enzyme (EC 3.2.1.48), encoded by NZ_CP027002_1_1098 or NZ_CP027002_1_1346 or NZ_CP027002_1_1693.
- H2O + Trehalose => 2 D-Glucose in the periplasm. Alpha,alpha-trehalase (periplasm) (EC 3.2.1.28), no gene assigned.
- UDPglucose <=> UDPgalactose in the cytosol. UDPglucose 4-epimerase (EC 5.1.3.2), encoded by NZ_CP027002_1_2355 or NZ_CP027002_1_2373 or NZ_CP027002_1_896.
- H2O + Uridine => D-Ribose + Uracil in the cytosol. Uridine hydrolase (EC 3.2.2.3), encoded by NZ_CP027002_1_2150 or NZ_CP027002_1_2154.
- D-Xylose <=> D-Xylulose in the cytosol. Xylose isomerase (EC 5.3.1.5), no gene assigned.
- ATP + D-Xylulose => ADP + H+ + D-Xylulose 5-phosphate in the cytosol. Xylulokinase (EC 2.7.1.17), encoded by NZ_CP027002_1_1374 or NZ_CP027002_1_2833.

Genes: NZ_CP027002_1_3150, NZ_CP027002_1_2917, NZ_CP027002_1_1555, NZ_CP027002_1_1661, NZ_CP027002_1_2150, NZ_CP027002_1_3309, NZ_CP027002_1_1830, NZ_CP027002_1_2970, NZ_CP027002_1_3430, NZ_CP027002_1_1623, NZ_CP027002_1_1831, NZ_CP027002_1_2458, NZ_CP027002_1_135, NZ_CP027002_1_1695, NZ_CP027002_1_1662, NZ_CP027002_1_1147, NZ_CP027002_1_2984, NZ_CP027002_1_592, NZ_CP027002_1_1523, NZ_CP027002_1_1056, NZ_CP027002_1_1351, NZ_CP027002_1_1843, NZ_CP027002_1_2006, NZ_CP027002_1_2054, NZ_CP027002_1_2494, NZ_CP027002_1_2565, NZ_CP027002_1_2154, NZ_CP027002_1_2964, NZ_CP027002_1_195, NZ_CP027002_1_196, NZ_CP027002_1_3149, NZ_CP027002_1_1363, NZ_CP027002_1_2151, NZ_CP027002_1_2426, NZ_CP027002_1_1529, NZ_CP027002_1_1747, NZ_CP027002_1_2936, NZ_CP027002_1_1098, NZ_CP027002_1_1346, NZ_CP027002_1_2835, NZ_CP027002_1_989, NZ_CP027002_1_1379, NZ_CP027002_1_1362, NZ_CP027002_1_413, NZ_CP027002_1_2118, NZ_CP027002_1_164, NZ_CP027002_1_2092, NZ_CP027002_1_2927, NZ_CP027002_1_3376, NZ_CP027002_1_3377, NZ_CP027002_1_2968, NZ_CP027002_1_1092, NZ_CP027002_1_2551, NZ_CP027002_1_1216, NZ_CP027002_1_2615, NZ_CP027002_1_2961, NZ_CP027002_1_2695, NZ_CP027002_1_1343, NZ_CP027002_1_1722, NZ_CP027002_1_2834, NZ_CP027002_1_2837, NZ_CP027002_1_555, NZ_CP027002_1_2152, NZ_CP027002_1_684, NZ_CP027002_1_2925, NZ_CP027002_1_2960, NZ_CP027002_1_2192, NZ_CP027002_1_1211, NZ_CP027002_1_1693, NZ_CP027002_1_1696, NZ_CP027002_1_2959, NZ_CP027002_1_910, NZ_CP027002_1_3033, NZ_CP027002_1_3034, NZ_CP027002_1_2934, NZ_CP027002_1_2935, NZ_CP027002_1_1974, NZ_CP027002_1_2965, NZ_CP027002_1_2969, NZ_CP027002_1_1007, NZ_CP027002_1_1515, NZ_CP027002_1_2153, NZ_CP027002_1_2317, NZ_CP027002_1_2467, NZ_CP027002_1_936, NZ_CP027002_1_1337, NZ_CP027002_1_1746, NZ_CP027002_1_712, NZ_CP027002_1_938, NZ_CP027002_1_2102, NZ_CP027002_1_390, NZ_CP027002_1_1330, NZ_CP027002_1_1331, NZ_CP027002_1_1332, NZ_CP027002_1_1534, NZ_CP027002_1_389, NZ_CP027002_1_2161, NZ_CP027002_1_1493, NZ_CP027002_1_2967, NZ_CP027002_1_1516, NZ_CP027002_1_2924, NZ_CP027002_1_2983, NZ_CP027002_1_134, NZ_CP027002_1_2355, NZ_CP027002_1_2373, NZ_CP027002_1_896, NZ_CP027002_1_1518, NZ_CP027002_1_1374, NZ_CP027002_1_2833, NZ_CP027002_1_2956